De Novo Triacylglycerol Biosynthesis TG(21:0/a-21:0/i-15:0) (SMP0102348, PW103388)

Organism: Mus musculus
Category: Metabolic

Description
A triglyceride (TG, triacylglycerol, TAG, or triacylglyceride) is an ester derived from glycerol and three fatty acids. Triglycerides are the main constituents of body fat in humans and other animals, as well as vegetable fat. They are also present in the blood to enable the bidirectional transference of adipose fat and blood glucose from the liver, and are a major component of human skin oils (Wikipedia). De novo biosynthesis of triglycerides is also known as the phosphatidic acid pathway, and it is mainly associated with the liver and adipose tissue. All membrane-localized enzymes are coloured dark green in the image. First, dihydroxyacetone phosphate (or glycerone phosphate) from glycolysis is used by the cytosolic enzyme glycerol-3-phosphate dehydrogenase [NAD(+)] to synthesize sn-glycerol 3-phosphate. Second, the mitochondrial outer membrane enzyme glycerol-3-phosphate acyltransferase esterifies an acyl-group to the sn-1 position of sn-glycerol 3-phosphate to form 1-acyl-sn-glycerol 3-phosphate (lysophosphatidic acid or LPA). The next three steps are localized to the endoplasmic reticulum membrane. The enzyme 1-acyl-sn-glycerol-3-phosphate acyltransferase converts LPA into phosphatidic acid (1,2-diacyl-sn-glycerol 3-phosphate) by esterifying an acyl-group to the sn-2 position of the glycerol backbone. Next, magnesium-dependent phosphatidate phosphatase catalyzes the conversion of phosphatidic acid into diacylglycerol. Last, the enzyme diacylglycerol O-acyltransferase synthesizes triacylglycerol from diacylglycerol and a fatty acyl-CoA.

Proteins
Diacylglycerol O-acyltransferase 1 (Dgat1, Q9Z2A7); Glycerol-3-phosphate acyltransferase 1, mitochondrial (Gpam, Q61586); Phosphatidate phosphatase LPIN1 (Lpin1, Q91ZP3); 1-acyl-sn-glycerol-3-phosphate acyltransferase beta (Agpat2, Q8K3K7); Glycerol-3-phosphate dehydrogenase [NAD(+)], cytoplasmic (Gpd1, P13707)

Metabolites
Anteisoheneicosanoyl-CoA; Coenzyme A; DG(21:0/a-21:0/0:0); Dihydroxyacetone phosphate; Glycerol 3-phosphate; Heneicosanoyl-CoA; Hydrogen Ion; Isopentadecanoyl-CoA; LPA(21:0/0:0); NAD; NADH; PA(21:0/a-21:0); Phosphate; TG(21:0/a-21:0/i-15:0); Water

Reactions
1. NADH + Dihydroxyacetone phosphate + Hydrogen Ion => NAD + Glycerol 3-phosphate; catalysed by Glycerol-3-phosphate dehydrogenase [NAD(+)], cytoplasmic (Gpd1)
2. Heneicosanoyl-CoA + Glycerol 3-phosphate => Coenzyme A + LPA(21:0/0:0); catalysed by Glycerol-3-phosphate acyltransferase 1, mitochondrial (Gpam)
3. Transport: LPA(21:0/0:0) [Mitochondrial Outer Membrane] => LPA(21:0/0:0) [Endoplasmic Reticulum Membrane]
4. Anteisoheneicosanoyl-CoA + LPA(21:0/0:0) => Coenzyme A + PA(21:0/a-21:0); catalysed by 1-acyl-sn-glycerol-3-phosphate acyltransferase beta (Agpat2)
5. PA(21:0/a-21:0) + Water => DG(21:0/a-21:0/0:0) + Phosphate; catalysed by Phosphatidate phosphatase LPIN1 (Lpin1)
6. Isopentadecanoyl-CoA + DG(21:0/a-21:0/0:0) => Coenzyme A + TG(21:0/a-21:0/i-15:0); catalysed by Diacylglycerol O-acyltransferase 1 (Dgat1)

Linked pathways
Glycolysis via Dihydroxyacetone phosphate